AGORA2 Salmonella enterica subsp enterica serovar Agona str 05 O 06: Alanine and aspartate metabolism
Organism: Salmonella enterica subsp enterica serovar Agona str 05 O 06
12 reactions and 18 genes.

reaction | equation | compartment | EC | gene rule | PMID
ALAR: Alanine Racemase | L-alanine ⇌ D-alanine | cytosol | 5.1.1.1 | 1265678.3.1361.peg or 1265678.3.2542.peg | -
ALAALA: D-alanine--D-alanine ligase (EC 6.3.2.4) | 2 D-alanine + ATP → ADP + D-Alanyl-D-alanine + H+ + phosphate | cytosol | 6.3.2.4 | - | -
DAAD: D-Amino acid dehydrogenase | D-alanine + FAD + H2O → FADH2 + Ammonium + Pyruvate | cytosol | 1.4.99.1 | SA05_RS13225 or WP_001266935.1 | -
NACASPAH: N-Acetyl-L-Aspartate Amidohydrolase | N-acetyl-L-aspartate(2-) + H2O → Acetate + L-aspartate | cytosol | 3.5.1.15 | SA05_RS23870 | -
ARGSS: Argininosuccinate Synthase | L-aspartate + ATP + L-citrulline → AMP + N(omega)-(L-Arginino)succinate + H+ + Diphosphate | cytosol | 6.3.4.5 | 1265678.3.980_23.peg | -
ARGSL: Argininosuccinate Lyase | N(omega)-(L-Arginino)succinate ⇌ L-arginine + Fumarate | cytosol | 4.3.2.1 | 1265678.3.2757_26.peg or 1265678.3.4478_25.peg | -
ASNS1: Asparagine Synthase (Glutamine-Hydrolysing) | L-aspartate + ATP + L-glutamine + H2O → AMP + L-asparagine + L-glutamate + H+ + Diphosphate | cytosol | 6.3.5.4 | 1265678.3.1486_11.peg | -
ASPNH4L: L Aspartate ammonia ligase ADP forming | L-aspartate + ATP + Ammonium ⇌ ADP + L-asparagine + H+ + phosphate | cytosol | - | SA05_RS21410 or WP_000442833.1 | -
r0127: L-Asparagine Amidohydrolase / Cyanoamino Acid Metabolism / Nitrogen Metabolism Ec:3.5.1.1 Ec:3.5.1.38 | L-asparagine + H2O → L-aspartate + Ammonium | cytosol | 3.5.1.38 | 1265678.3.316_15.peg or 1265678.3.3768_16.peg or 1265678.3.930_15.peg | -
ASNS2: asparagine synthetase | L-aspartate + ATP + Ammonium → AMP + L-asparagine + H+ + Diphosphate | cytosol | 6.3.1.1 | 1265678.3.3407.peg | -
ASPT: L-aspartase | L-aspartate → Fumarate + Ammonium | cytosol | 4.3.1.1 | SA05_RS10105 or WP_000069440.1 | -
ASPTA: Aspartate Transaminase | 2-Oxoglutarate + L-aspartate ⇌ L-glutamate + Oxaloacetate | cytosol | 2.6.1.1 | 1265678.3.1990.peg | -

Genes: 1265678.3.1361.peg, 1265678.3.2542.peg, 1265678.3.2757_26.peg, 1265678.3.4478_25.peg, 1265678.3.980_23.peg, 1265678.3.1486_11.peg, 1265678.3.3407.peg, SA05_RS21410, WP_000442833.1, SA05_RS10105, WP_000069440.1, 1265678.3.1990.peg, SA05_RS13225, WP_001266935.1, SA05_RS23870, 1265678.3.316_15.peg, 1265678.3.3768_16.peg, 1265678.3.930_15.peg